Metabolic pathways - Mammaliicoccus vitulinus (part 1 of 6)
KEGG pathway mvt01100
Organism: Mammaliicoccus vitulinus (Prokaryotes > Bacteria > Bacilli > Mammaliicoccus)
The steps and any description are KEGG's general ones. This genome's genes are matched to them by orthology.
Class: Pathway map

Fatty acid biosynthesis, elongation (module M00083, complete in this genome)
1. Acetyl-[acyl-carrier protein] + Malonyl-[acyl-carrier protein] <=> Acetoacetyl-[acp]. Acetyl-[acyl-carrier protein] + Malonyl-[acyl-carrier protein] <=> Acetoacetyl-[acp] + CO2 + Acyl-carrier protein (R04355, EC 2.3.1.179). Catalysed by 3-oxoacyl-[acyl-carrier-protein] synthase II: fabF (I6J10_01975).
2. Acetoacetyl-[acp] <=> (3R)-3-Hydroxybutanoyl-[acyl-carrier protein]. (3R)-3-Hydroxybutanoyl-[acyl-carrier protein] + NADP+ <=> Acetoacetyl-[acp] + NADPH + H+ (R04533, EC 1.1.1.100). Catalysed by 3-oxoacyl-[acyl-carrier protein] reductase: fabG (I6J10_03315), I6J10_03660, I6J10_10395.
3. (3R)-3-Hydroxybutanoyl-[acyl-carrier protein] <=> But-2-enoyl-[acyl-carrier protein]. (3R)-3-Hydroxybutanoyl-[acyl-carrier protein] <=> But-2-enoyl-[acyl-carrier protein] + H2O (R04428, EC 4.2.1.59). Catalysed by 3-hydroxyacyl-[acyl-carrier-protein] dehydratase: fabZ (I6J10_07840).
4. But-2-enoyl-[acyl-carrier protein] <=> Butyryl-[acp]. Butyryl-[acp] + NAD+ <=> But-2-enoyl-[acyl-carrier protein] + NADH + H+ (R04429, EC 1.3.1.9). Catalysed by enoyl-[acyl-carrier protein] reductase I: fabI (I6J10_02095). Alternatively: Butyryl-[acp] + NADP+ <=> But-2-enoyl-[acyl-carrier protein] + NADPH + H+ (R04430, EC 1.3.1.10). Catalysed by enoyl-[acyl-carrier protein] reductase I: fabI.
5. Butyryl-[acp] + Malonyl-[acyl-carrier protein] <=> 3-Oxohexanoyl-[acp]. Butyryl-[acp] + Malonyl-[acyl-carrier protein] <=> 3-Oxohexanoyl-[acp] + CO2 + Acyl-carrier protein (R04952, EC 2.3.1.179). Catalysed by 3-oxoacyl-[acyl-carrier-protein] synthase II: fabF.
6. 3-Oxohexanoyl-[acp] <=> (3R)-3-Hydroxyhexanoyl-[acyl-carrier protein]. (3R)-3-Hydroxyhexanoyl-[acyl-carrier protein] + NADP+ <=> 3-Oxohexanoyl-[acp] + NADPH + H+ (R04953, EC 1.1.1.100). Catalysed by 3-oxoacyl-[acyl-carrier protein] reductase: fabG, I6J10_03660, I6J10_10395.
7. (3R)-3-Hydroxyhexanoyl-[acyl-carrier protein] <=> trans-Hex-2-enoyl-[acp]. (3R)-3-Hydroxyhexanoyl-[acyl-carrier protein] <=> trans-Hex-2-enoyl-[acp] + H2O (R04954, EC 4.2.1.59). Catalysed by 3-hydroxyacyl-[acyl-carrier-protein] dehydratase: fabZ.
8. trans-Hex-2-enoyl-[acp] <=> Hexanoyl-[acp]. Hexanoyl-[acp] + NAD+ <=> trans-Hex-2-enoyl-[acp] + NADH + H+ (R04955, EC 1.3.1.9). Catalysed by enoyl-[acyl-carrier protein] reductase I: fabI. Alternatively: Hexanoyl-[acp] + NADP+ <=> trans-Hex-2-enoyl-[acp] + NADPH + H+ (R04956, EC 1.3.1.10). Catalysed by enoyl-[acyl-carrier protein] reductase I: fabI.
9. Hexanoyl-[acp] + Malonyl-[acyl-carrier protein] <=> 3-Oxooctanoyl-[acp]. Hexanoyl-[acp] + Malonyl-[acyl-carrier protein] <=> 3-Oxooctanoyl-[acp] + CO2 + Acyl-carrier protein (R04957, EC 2.3.1.179). Catalysed by 3-oxoacyl-[acyl-carrier-protein] synthase II: fabF.
10. 3-Oxooctanoyl-[acp] <=> (3R)-3-Hydroxyoctanoyl-[acyl-carrier protein]. (3R)-3-Hydroxyoctanoyl-[acyl-carrier protein] + NADP+ <=> 3-Oxooctanoyl-[acp] + NADPH + H+ (R04536, EC 1.1.1.100). Catalysed by 3-oxoacyl-[acyl-carrier protein] reductase: fabG, I6J10_03660, I6J10_10395.
11. (3R)-3-Hydroxyoctanoyl-[acyl-carrier protein] <=> trans-Oct-2-enoyl-[acp]. (3R)-3-Hydroxyoctanoyl-[acyl-carrier protein] <=> trans-Oct-2-enoyl-[acp] + H2O (R04537, EC 4.2.1.59). Catalysed by 3-hydroxyacyl-[acyl-carrier-protein] dehydratase: fabZ.
12. trans-Oct-2-enoyl-[acp] <=> Octanoyl-[acp]. Octanoyl-[acp] + NAD+ <=> trans-Oct-2-enoyl-[acp] + NADH + H+ (R04958, EC 1.3.1.9). Catalysed by enoyl-[acyl-carrier protein] reductase I: fabI. Alternatively: Octanoyl-[acp] + NADP+ <=> trans-Oct-2-enoyl-[acp] + NADPH + H+ (R04959, EC 1.3.1.10). Catalysed by enoyl-[acyl-carrier protein] reductase I: fabI.
13. Octanoyl-[acp] + Malonyl-[acyl-carrier protein] <=> 3-Oxodecanoyl-[acp]. Octanoyl-[acp] + Malonyl-[acyl-carrier protein] <=> 3-Oxodecanoyl-[acp] + CO2 + Acyl-carrier protein (R04960, EC 2.3.1.179). Catalysed by 3-oxoacyl-[acyl-carrier-protein] synthase II: fabF.
14. 3-Oxodecanoyl-[acp] <=> (3R)-3-Hydroxydecanoyl-[acyl-carrier protein]. (3R)-3-Hydroxydecanoyl-[acyl-carrier protein] + NADP+ <=> 3-Oxodecanoyl-[acp] + NADPH (R04534, EC 1.1.1.100). Catalysed by 3-oxoacyl-[acyl-carrier protein] reductase: fabG, I6J10_03660, I6J10_10395.
15. (3R)-3-Hydroxydecanoyl-[acyl-carrier protein] <=> trans-Dec-2-enoyl-[acp]. (3R)-3-Hydroxydecanoyl-[acyl-carrier protein] <=> trans-Dec-2-enoyl-[acp] + H2O (R04535, EC 4.2.1.59). Catalysed by 3-hydroxyacyl-[acyl-carrier-protein] dehydratase: fabZ.
16. trans-Dec-2-enoyl-[acp] <=> Decanoyl-[acp]. Decanoyl-[acp] + NAD+ <=> trans-Dec-2-enoyl-[acp] + NADH + H+ (R04961, EC 1.3.1.9). Catalysed by enoyl-[acyl-carrier protein] reductase I: fabI. Alternatively: Decanoyl-[acp] + NADP+ <=> trans-Dec-2-enoyl-[acp] + NADPH + H+ (R04962, EC 1.3.1.10). Catalysed by enoyl-[acyl-carrier protein] reductase I: fabI.
17. Decanoyl-[acp] + Malonyl-[acyl-carrier protein] <=> 3-Oxododecanoyl-[acp]. Decanoyl-[acp] + Malonyl-[acyl-carrier protein] <=> 3-Oxododecanoyl-[acp] + CO2 + Acyl-carrier protein (R04963, EC 2.3.1.179). Catalysed by 3-oxoacyl-[acyl-carrier-protein] synthase II: fabF.
18. 3-Oxododecanoyl-[acp] <=> (3R)-3-Hydroxydodecanoyl-[acyl-carrier protein]. (3R)-3-Hydroxydodecanoyl-[acyl-carrier protein] + NADP+ <=> 3-Oxododecanoyl-[acp] + NADPH + H+ (R04964, EC 1.1.1.100). Catalysed by 3-oxoacyl-[acyl-carrier protein] reductase: fabG, I6J10_03660, I6J10_10395.
19. (3R)-3-Hydroxydodecanoyl-[acyl-carrier protein] <=> trans-Dodec-2-enoyl-[acp]. (3R)-3-Hydroxydodecanoyl-[acyl-carrier protein] <=> trans-Dodec-2-enoyl-[acp] + H2O (R04965, EC 4.2.1.59). Catalysed by 3-hydroxyacyl-[acyl-carrier-protein] dehydratase: fabZ.
20. trans-Dodec-2-enoyl-[acp] <=> Dodecanoyl-[acyl-carrier protein]. Dodecanoyl-[acyl-carrier protein] + NAD+ <=> trans-Dodec-2-enoyl-[acp] + NADH + H+ (R04724, EC 1.3.1.9). Catalysed by enoyl-[acyl-carrier protein] reductase I: fabI. Alternatively: Dodecanoyl-[acyl-carrier protein] + NADP+ <=> trans-Dodec-2-enoyl-[acp] + NADPH + H+ (R04725, EC 1.3.1.10). Catalysed by enoyl-[acyl-carrier protein] reductase I: fabI.
21. Dodecanoyl-[acyl-carrier protein] + Malonyl-[acyl-carrier protein] <=> 3-Oxotetradecanoyl-[acp]. Dodecanoyl-[acyl-carrier protein] + Malonyl-[acyl-carrier protein] <=> 3-Oxotetradecanoyl-[acp] + CO2 + Acyl-carrier protein (R04726, EC 2.3.1.179). Catalysed by 3-oxoacyl-[acyl-carrier-protein] synthase II: fabF.
22. 3-Oxotetradecanoyl-[acp] <=> (3R)-3-Hydroxytetradecanoyl-[acyl-carrier protein]. (3R)-3-Hydroxytetradecanoyl-[acyl-carrier protein] + NADP+ <=> 3-Oxotetradecanoyl-[acp] + NADPH + H+ (R04566, EC 1.1.1.100). Catalysed by 3-oxoacyl-[acyl-carrier protein] reductase: fabG, I6J10_03660, I6J10_10395.
23. (3R)-3-Hydroxytetradecanoyl-[acyl-carrier protein] <=> trans-Tetradec-2-enoyl-[acp]. (3R)-3-Hydroxytetradecanoyl-[acyl-carrier protein] <=> trans-Tetradec-2-enoyl-[acp] + H2O (R04568, EC 4.2.1.59). Catalysed by 3-hydroxyacyl-[acyl-carrier-protein] dehydratase: fabZ.
24. trans-Tetradec-2-enoyl-[acp] <=> Tetradecanoyl-[acp]. Tetradecanoyl-[acp] + NAD+ <=> trans-Tetradec-2-enoyl-[acp] + NADH + H+ (R04966, EC 1.3.1.9). Catalysed by enoyl-[acyl-carrier protein] reductase I: fabI. Alternatively: Tetradecanoyl-[acp] + NADP+ <=> trans-Tetradec-2-enoyl-[acp] + NADPH + H+ (R04967, EC 1.3.1.10). Catalysed by enoyl-[acyl-carrier protein] reductase I: fabI.
25. Tetradecanoyl-[acp] + Malonyl-[acyl-carrier protein] <=> 3-Oxohexadecanoyl-[acp]. Tetradecanoyl-[acp] + Malonyl-[acyl-carrier protein] <=> 3-Oxohexadecanoyl-[acp] + CO2 + Acyl-carrier protein (R04968, EC 2.3.1.179). Catalysed by 3-oxoacyl-[acyl-carrier-protein] synthase II: fabF.
26. 3-Oxohexadecanoyl-[acp] <=> (3R)-3-Hydroxypalmitoyl-[acyl-carrier protein]. (3R)-3-Hydroxypalmitoyl-[acyl-carrier protein] + NADP+ <=> 3-Oxohexadecanoyl-[acp] + NADPH + H+ (R04543, EC 1.1.1.100). Catalysed by 3-oxoacyl-[acyl-carrier protein] reductase: fabG, I6J10_03660, I6J10_10395.
27. (3R)-3-Hydroxypalmitoyl-[acyl-carrier protein] <=> trans-Hexadec-2-enoyl-[acp]. (3R)-3-Hydroxypalmitoyl-[acyl-carrier protein] <=> trans-Hexadec-2-enoyl-[acp] + H2O (R04544, EC 4.2.1.59). Catalysed by 3-hydroxyacyl-[acyl-carrier-protein] dehydratase: fabZ.
28. trans-Hexadec-2-enoyl-[acp] <=> Hexadecanoyl-[acp]. Hexadecanoyl-[acp] + NAD+ <=> trans-Hexadec-2-enoyl-[acp] + NADH + H+ (R04969, EC 1.3.1.9). Catalysed by enoyl-[acyl-carrier protein] reductase I: fabI. Alternatively: Hexadecanoyl-[acp] + NADP+ <=> trans-Hexadec-2-enoyl-[acp] + NADPH + H+ (R04970, EC 1.3.1.10). Catalysed by enoyl-[acyl-carrier protein] reductase I: fabI.

Citrate cycle (TCA cycle, Krebs cycle) (module M00009, complete in this genome)
1. Acetyl-CoA + Oxaloacetate <=> Citrate. Citrate + CoA <=> Acetyl-CoA + H2O + Oxaloacetate (R00351, EC 2.3.3.1). Catalysed by citrate synthase: I6J10_05965.
2. Citrate <=> Isocitrate. Citrate <=> cis-Aconitate + H2O (R01325, EC 4.2.1.3). Catalysed by aconitate hydratase: acnA (I6J10_04160). Then: Isocitrate <=> cis-Aconitate + H2O (R01900, EC 4.2.1.3). Catalysed by aconitate hydratase: acnA. Alternatively: Citrate <=> Isocitrate (R01324, EC 4.2.1.3). Catalysed by aconitate hydratase: acnA.
3. Isocitrate <=> 2-Oxoglutarate. Isocitrate + NADP+ <=> Oxalosuccinate + NADPH + H+ (R01899, EC 1.1.1.42). Catalysed by isocitrate dehydrogenase: icd (I6J10_05960). Then: Oxalosuccinate <=> 2-Oxoglutarate + CO2 (R00268, EC 1.1.1.42). Catalysed by isocitrate dehydrogenase: icd. Alternatively: Isocitrate + NADP+ <=> 2-Oxoglutarate + CO2 + NADPH + H+ (R00267, EC 1.1.1.42). Catalysed by isocitrate dehydrogenase: icd.
4. 2-Oxoglutarate + Enzyme N6-(lipoyl)lysine => [Dihydrolipoyllysine-residue succinyltransferase] S-succinyldihydrolipoyllysine. 2-Oxoglutarate + Thiamin diphosphate <=> 3-Carboxy-1-hydroxypropyl-ThPP + CO2 (R00621, EC 1.2.4.2). Catalysed by 2-oxoglutarate dehydrogenase E1 component: I6J10_04510. Then: 3-Carboxy-1-hydroxypropyl-ThPP + Enzyme N6-(lipoyl)lysine <=> [Dihydrolipoyllysine-residue succinyltransferase] S-succinyldihydrolipoyllysine + Thiamin diphosphate (R03316, EC 1.2.4.2). Catalysed by 2-oxoglutarate dehydrogenase E1 component: I6J10_04510. Alternatively: 2-Oxoglutarate + Enzyme N6-(lipoyl)lysine <=> [Dihydrolipoyllysine-residue succinyltransferase] S-succinyldihydrolipoyllysine + CO2 (R01700, EC 1.2.4.2). Catalysed by 2-oxoglutarate dehydrogenase E1 component: I6J10_04510.
5. [Dihydrolipoyllysine-residue succinyltransferase] S-succinyldihydrolipoyllysine => Succinyl-CoA + Enzyme N6-(dihydrolipoyl)lysine. Succinyl-CoA + Enzyme N6-(dihydrolipoyl)lysine <=> CoA + [Dihydrolipoyllysine-residue succinyltransferase] S-succinyldihydrolipoyllysine (R02570, EC 2.3.1.61). Catalysed by 2-oxoglutarate dehydrogenase E2 component (dihydrolipoamide succinyltransferase): odhB (I6J10_04505).
6. Enzyme N6-(dihydrolipoyl)lysine <=> Enzyme N6-(lipoyl)lysine. Enzyme N6-(dihydrolipoyl)lysine + NAD+ <=> Enzyme N6-(lipoyl)lysine + NADH + H+ (R07618, EC 1.8.1.4). Catalysed by dihydrolipoyl dehydrogenase: lpdA (I6J10_02655), lpdA (I6J10_05010).
  Alternative to steps 4-5: 2-Oxoglutarate <=> Succinyl-CoA. 2 Reduced ferredoxin + Succinyl-CoA + CO2 + 2 H+ <=> 2 Oxidized ferredoxin + 2-Oxoglutarate + CoA (R01197, EC 1.2.7.11, 1.2.7.3). Catalysed by 2-oxoglutarate/2-oxoacid ferredoxin oxidoreductase subunit alpha: I6J10_03840; 2-oxoglutarate/2-oxoacid ferredoxin oxidoreductase subunit beta: I6J10_03845.
7. Succinyl-CoA <=> Succinate. ATP + Succinate + CoA <=> ADP + Orthophosphate + Succinyl-CoA (R00405, EC 6.2.1.5). Catalysed by succinyl-CoA synthetase alpha subunit: sucD (I6J10_03410); succinyl-CoA synthetase beta subunit: sucC (I6J10_03405).
8. Succinate <=> Fumarate. Quinone + Succinate <=> Hydroquinone + Fumarate (R02164, EC 1.3.5.1). Catalysed by succinate dehydrogenase flavoprotein subunit: sdhA (I6J10_02920); succinate dehydrogenase iron-sulfur subunit: sdhB (I6J10_02925); succinate dehydrogenase cytochrome b subunit: I6J10_02915.
9. Fumarate <=> (S)-Malate. (S)-Malate <=> Fumarate + H2O (R01082, EC 4.2.1.2). Catalysed by fumarate hydratase, class II: fumC (I6J10_06735).
10. (S)-Malate <=> Oxaloacetate. (S)-Malate + NAD+ <=> Oxaloacetate + NADH + H+ (R00342, EC 1.1.1.37). Catalysed by malate dehydrogenase: mdh (I6J10_05955). Alternatively: (S)-Malate + Quinone <=> Oxaloacetate + Hydroquinone (R00361, EC 1.1.5.4). Catalysed by malate dehydrogenase (quinone): mqo (I6J10_04245), mqo (I6J10_10355).

Pentose phosphate pathway (Pentose phosphate cycle) (module M00004, complete in this genome)
1. beta-D-Glucose 6-phosphate <=> D-Glucono-1,5-lactone 6-phosphate. beta-D-Glucose 6-phosphate + NADP+ <=> D-Glucono-1,5-lactone 6-phosphate + NADPH + H+ (R02736, EC 1.1.1.363, 1.1.1.49). Catalysed by glucose-6-phosphate 1-dehydrogenase: I6J10_04960. Alternatively: beta-D-Glucose 6-phosphate + NAD+ <=> D-Glucono-1,5-lactone 6-phosphate + NADH + H+ (R10907, EC 1.1.1.363). Catalysed by glucose-6-phosphate 1-dehydrogenase: I6J10_04960.
2. D-Glucono-1,5-lactone 6-phosphate <=> 6-Phospho-D-gluconate. D-Glucono-1,5-lactone 6-phosphate + H2O <=> 6-Phospho-D-gluconate (R02035, EC 3.1.1.31). Catalysed by 6-phosphogluconolactonase: I6J10_07385.
3. 6-Phospho-D-gluconate <=> D-Ribulose 5-phosphate. 6-Phospho-D-gluconate + NADP+ <=> D-Ribulose 5-phosphate + CO2 + NADPH + H+ (R01528, EC 1.1.1.44). Catalysed by 6-phosphogluconate dehydrogenase: gndA (I6J10_04970). Alternatively: 6-Phospho-D-gluconate + NAD+ <=> D-Ribulose 5-phosphate + CO2 + NADH + H+ (R10221, EC 1.1.1.343). Catalysed by 6-phosphogluconate dehydrogenase: gndA.
4. D-Ribulose 5-phosphate <=> D-Xylulose 5-phosphate (R01529, EC 5.1.3.1). Catalysed by ribulose-phosphate 3-epimerase: I6J10_03255.
5. From the product of step 3: D-Ribulose 5-phosphate <=> D-Ribose 5-phosphate. D-Ribose 5-phosphate <=> D-Ribulose 5-phosphate (R01056, EC 5.3.1.6). Catalysed by ribose 5-phosphate isomerase A: rpiA (I6J10_00125); ribose 5-phosphate isomerase B: rpiB (I6J10_07925).
6. D-Ribose 5-phosphate + D-Xylulose 5-phosphate <=> Sedoheptulose 7-phosphate + D-Glyceraldehyde 3-phosphate. Sedoheptulose 7-phosphate + D-Glyceraldehyde 3-phosphate <=> D-Ribose 5-phosphate + D-Xylulose 5-phosphate (R01641, EC 2.2.1.1). Catalysed by transketolase: tkt (I6J10_04110).
7. Sedoheptulose 7-phosphate + D-Glyceraldehyde 3-phosphate <=> D-Erythrose 4-phosphate + D-Fructose 6-phosphate (R08575, EC 2.2.1.2). Catalysed by transaldolase: I6J10_06475.
8. D-Erythrose 4-phosphate + D-Xylulose 5-phosphate <=> D-Fructose 6-phosphate + D-Glyceraldehyde 3-phosphate. D-Fructose 6-phosphate + D-Glyceraldehyde 3-phosphate <=> D-Erythrose 4-phosphate + D-Xylulose 5-phosphate (R01067, EC 2.2.1.1). Catalysed by transketolase: tkt.
9. D-Fructose 6-phosphate <=> alpha-D-Glucose 6-phosphate. alpha-D-Glucose 6-phosphate <=> D-Fructose 6-phosphate (R13199, EC 5.3.1.9). Catalysed by glucose-6-phosphate isomerase: I6J10_01870.
10. alpha-D-Glucose 6-phosphate <=> beta-D-Glucose 6-phosphate (R02739, EC 5.3.1.9). Catalysed by glucose-6-phosphate isomerase: I6J10_01870.

Valine/isoleucine biosynthesis, pyruvate => valine / 2-oxobutanoate => isoleucine (module M00019, complete in this genome)
1. Pyruvate <=> (S)-2-Acetolactate. (S)-2-Acetolactate + CO2 <=> 2 Pyruvate (R00226, EC 2.2.1.6). Catalysed by acetolactate synthase I/II/III large subunit: ilvB (I6J10_07635); acetolactate synthase I/III small subunit: ilvN (I6J10_07640).
2. (S)-2-Acetolactate <=> 3-Hydroxy-3-methyl-2-oxobutanoic acid (R05071, EC 1.1.1.86). Catalysed by ketol-acid reductoisomerase: ilvC (I6J10_07645).
3. 3-Hydroxy-3-methyl-2-oxobutanoic acid => (R)-2,3-Dihydroxy-3-methylbutanoate. (R)-2,3-Dihydroxy-3-methylbutanoate + NADP+ <=> 3-Hydroxy-3-methyl-2-oxobutanoic acid + NADPH + H+ (R04440, EC 1.1.1.86). Catalysed by ketol-acid reductoisomerase: ilvC.
  Alternative to steps 2-3: (S)-2-Acetolactate => (R)-2,3-Dihydroxy-3-methylbutanoate. (R)-2,3-Dihydroxy-3-methylbutanoate + NADP+ <=> (S)-2-Acetolactate + NADPH + H+ (R04439, EC 1.1.1.86). Catalysed by ketol-acid reductoisomerase: ilvC.
4. (R)-2,3-Dihydroxy-3-methylbutanoate <=> 3-Methyl-2-oxobutanoic acid. (R)-2,3-Dihydroxy-3-methylbutanoate <=> 3-Methyl-2-oxobutanoic acid + H2O (R04441, EC 4.2.1.9). Catalysed by dihydroxy-acid dehydratase: ilvD (I6J10_07630).
5. 3-Methyl-2-oxobutanoic acid <=> L-Valine. L-Valine + 2-Oxoglutarate <=> 3-Methyl-2-oxobutanoic acid + L-Glutamate (R01214, EC 2.6.1.42). Catalysed by branched-chain amino acid aminotransferase: I6J10_02995, I6J10_12000.
6. New starting compound: 2-Oxobutanoate <=> (S)-2-Aceto-2-hydroxybutanoate. Pyruvate + 2-Oxobutanoate <=> (S)-2-Aceto-2-hydroxybutanoate + CO2 (R08648, EC 2.2.1.6). Catalysed by acetolactate synthase I/II/III large subunit: ilvB; acetolactate synthase I/III small subunit: ilvN.
7. (S)-2-Aceto-2-hydroxybutanoate <=> (R)-3-Hydroxy-3-methyl-2-oxopentanoate (R05069, EC 1.1.1.86). Catalysed by ketol-acid reductoisomerase: ilvC.
8. (R)-3-Hydroxy-3-methyl-2-oxopentanoate => (R)-2,3-Dihydroxy-3-methylpentanoate. (R)-2,3-Dihydroxy-3-methylpentanoate + NADP+ <=> (R)-3-Hydroxy-3-methyl-2-oxopentanoate + NADPH + H+ (R05068, EC 1.1.1.86). Catalysed by ketol-acid reductoisomerase: ilvC.
9. (R)-2,3-Dihydroxy-3-methylpentanoate <=> (S)-3-Methyl-2-oxopentanoic acid. (R)-2,3-Dihydroxy-3-methylpentanoate <=> (S)-3-Methyl-2-oxopentanoic acid + H2O (R05070, EC 4.2.1.9). Catalysed by dihydroxy-acid dehydratase: ilvD.
10. (S)-3-Methyl-2-oxopentanoic acid <=> L-Isoleucine. L-Isoleucine + 2-Oxoglutarate <=> (S)-3-Methyl-2-oxopentanoic acid + L-Glutamate (R02199, EC 2.6.1.42). Catalysed by branched-chain amino acid aminotransferase: I6J10_02995, I6J10_12000.

De novo purine biosynthesis, PRPP + glutamine => IMP (module M00048, complete in this genome)
1. 5-Phospho-alpha-D-ribose 1-diphosphate + L-Glutamine <=> 5-Phosphoribosylamine. 5-Phosphoribosylamine + Diphosphate + L-Glutamate <=> L-Glutamine + 5-Phospho-alpha-D-ribose 1-diphosphate + H2O (R01072, EC 2.4.2.14). Catalysed by amidophosphoribosyltransferase: I6J10_02510.
2. 5-Phosphoribosylamine <=> 5'-Phosphoribosylglycinamide. ATP + 5-Phosphoribosylamine + Glycine <=> ADP + Orthophosphate + 5'-Phosphoribosylglycinamide (R04144, EC 6.3.4.13). Catalysed by phosphoribosylamine---glycine ligase: I6J10_02530.
3. 5'-Phosphoribosylglycinamide <=> 5'-Phosphoribosyl-N-formylglycinamide. 10-Formyltetrahydrofolate + 5'-Phosphoribosylglycinamide <=> Tetrahydrofolate + 5'-Phosphoribosyl-N-formylglycinamide (R04325, EC 2.1.2.2). Catalysed by phosphoribosylglycinamide formyltransferase 1: purN (I6J10_02520).
4. 5'-Phosphoribosyl-N-formylglycinamide <=> 2-(Formamido)-N1-(5'-phosphoribosyl)acetamidine. ATP + 5'-Phosphoribosyl-N-formylglycinamide + L-Glutamine + H2O <=> ADP + Orthophosphate + 2-(Formamido)-N1-(5'-phosphoribosyl)acetamidine + L-Glutamate (R04463, EC 6.3.5.3). Catalysed by phosphoribosylformylglycinamidine synthase subunit PurS: purS (I6J10_02495); phosphoribosylformylglycinamidine synthase subunit PurQ / glutaminase: purQ (I6J10_02500); phosphoribosylformylglycinamidine synthase subunit PurL: purL (I6J10_02505).
5. 2-(Formamido)-N1-(5'-phosphoribosyl)acetamidine <=> Aminoimidazole ribotide. ATP + 2-(Formamido)-N1-(5'-phosphoribosyl)acetamidine <=> ADP + Orthophosphate + Aminoimidazole ribotide (R04208, EC 6.3.3.1). Catalysed by phosphoribosylformylglycinamidine cyclo-ligase: I6J10_02515.
6. Aminoimidazole ribotide <=> 5-Carboxyamino-1-(5-phospho-D-ribosyl)imidazole. ATP + Aminoimidazole ribotide + HCO3- <=> ADP + Orthophosphate + 5-Carboxyamino-1-(5-phospho-D-ribosyl)imidazole (R07404, EC 6.3.4.18). Catalysed by 5-(carboxyamino)imidazole ribonucleotide synthase: purK (I6J10_02485).
7. 5-Carboxyamino-1-(5-phospho-D-ribosyl)imidazole <=> 1-(5-Phospho-D-ribosyl)-5-amino-4-imidazolecarboxylate (R07405, EC 5.4.99.18). Catalysed by 5-(carboxyamino)imidazole ribonucleotide mutase: purE (I6J10_02480).
8. 1-(5-Phospho-D-ribosyl)-5-amino-4-imidazolecarboxylate <=> 1-(5'-Phosphoribosyl)-5-amino-4-(N-succinocarboxamide)-imidazole. ATP + 1-(5-Phospho-D-ribosyl)-5-amino-4-imidazolecarboxylate + L-Aspartate <=> ADP + Orthophosphate + 1-(5'-Phosphoribosyl)-5-amino-4-(N-succinocarboxamide)-imidazole (R04591, EC 6.3.2.6). Catalysed by phosphoribosylaminoimidazole-succinocarboxamide synthase: I6J10_02490.
9. 1-(5'-Phosphoribosyl)-5-amino-4-(N-succinocarboxamide)-imidazole <=> 1-(5'-Phosphoribosyl)-5-amino-4-imidazolecarboxamide. 1-(5'-Phosphoribosyl)-5-amino-4-(N-succinocarboxamide)-imidazole <=> Fumarate + 1-(5'-Phosphoribosyl)-5-amino-4-imidazolecarboxamide (R04559, EC 4.3.2.2). Catalysed by adenylosuccinate lyase: purB (I6J10_07250).
10. 1-(5'-Phosphoribosyl)-5-amino-4-imidazolecarboxamide <=> 1-(5'-Phosphoribosyl)-5-formamido-4-imidazolecarboxamide. 10-Formyltetrahydrofolate + 1-(5'-Phosphoribosyl)-5-amino-4-imidazolecarboxamide <=> Tetrahydrofolate + 1-(5'-Phosphoribosyl)-5-formamido-4-imidazolecarboxamide (R04560, EC 2.1.2.3). Catalysed by phosphoribosylaminoimidazolecarboxamide formyltransferase / IMP cyclohydrolase: purH (I6J10_02525).
11. 1-(5'-Phosphoribosyl)-5-formamido-4-imidazolecarboxamide <=> IMP. IMP + H2O <=> 1-(5'-Phosphoribosyl)-5-formamido-4-imidazolecarboxamide (R01127, EC 3.5.4.10). Catalysed by phosphoribosylaminoimidazolecarboxamide formyltransferase / IMP cyclohydrolase: purH.

Glycolysis (Embden-Meyerhof pathway), glucose => pyruvate (module M00001, complete in this genome)
1. alpha-D-Glucose <=> alpha-D-Glucose 6-phosphate. ATP + alpha-D-Glucose <=> ADP + alpha-D-Glucose 6-phosphate (R01786, EC 2.7.1.2). Catalysed by glucokinase: I6J10_05190.
2. alpha-D-Glucose 6-phosphate <=> D-Fructose 6-phosphate. Reaction R13199 (I6J10_01870), as in step 9 of module M00004.
3. D-Fructose 6-phosphate <=> D-Fructose 1,6-bisphosphate. ATP + D-Fructose 6-phosphate <=> ADP + D-Fructose 1,6-bisphosphate (R00756, EC 2.7.1.11). Catalysed by 6-phosphofructokinase 1: pfkA (I6J10_05980).
4. D-Fructose 1,6-bisphosphate <=> Glycerone phosphate + D-Glyceraldehyde 3-phosphate (R01068, EC 4.1.2.13). Catalysed by fructose-bisphosphate aldolase, class I: I6J10_10160; fructose-bisphosphate aldolase, class II: I6J10_00105, I6J10_07980.
5. Glycerone phosphate <=> D-Glyceraldehyde 3-phosphate. D-Glyceraldehyde 3-phosphate <=> Glycerone phosphate (R01015, EC 5.3.1.1). Catalysed by triosephosphate isomerase (TIM): I6J10_01270.
6. D-Glyceraldehyde 3-phosphate <=> 3-Phospho-D-glyceroyl phosphate. D-Glyceraldehyde 3-phosphate + Orthophosphate + NAD+ <=> 3-Phospho-D-glyceroyl phosphate + NADH + H+ (R01061, EC 1.2.1.12, 1.2.1.59). Catalysed by glyceraldehyde 3-phosphate dehydrogenase (phosphorylating): gap (I6J10_01260); glyceraldehyde-3-phosphate dehydrogenase (NAD(P)+) (phosphorylating): I6J10_05925. Alternatively: D-Glyceraldehyde 3-phosphate + Orthophosphate + NADP+ <=> 3-Phospho-D-glyceroyl phosphate + NADPH + H+ (R01063, EC 1.2.1.59). Catalysed by glyceraldehyde-3-phosphate dehydrogenase (NAD(P)+) (phosphorylating): I6J10_05925.
7. 3-Phospho-D-glyceroyl phosphate <=> 3-Phospho-D-glycerate. ATP + 3-Phospho-D-glycerate <=> ADP + 3-Phospho-D-glyceroyl phosphate (R01512, EC 2.7.2.3). Catalysed by phosphoglycerate kinase: I6J10_01265.
8. 3-Phospho-D-glycerate <=> 2-Phospho-D-glycerate. 2-Phospho-D-glycerate <=> 3-Phospho-D-glycerate (R01518, EC 5.4.2.11, 5.4.2.12). Catalysed by 2,3-bisphosphoglycerate-dependent phosphoglycerate mutase: I6J10_09630; 2,3-bisphosphoglycerate-independent phosphoglycerate mutase: I6J10_01275.
9. 2-Phospho-D-glycerate <=> Phosphoenolpyruvate. 2-Phospho-D-glycerate <=> Phosphoenolpyruvate + H2O (R00658, EC 4.2.1.11). Catalysed by enolase 1/2/3: eno (I6J10_01280).
10. Phosphoenolpyruvate <=> Pyruvate. ATP + Pyruvate <=> ADP + Phosphoenolpyruvate (R00200, EC 2.7.1.40). Catalysed by pyruvate kinase: pyk (I6J10_05975).

Methionine biosynthesis, aspartate => homoserine => methionine (module M00017, complete in this genome)
1. L-Aspartate <=> 4-Phospho-L-aspartate. ATP + L-Aspartate <=> ADP + 4-Phospho-L-aspartate (R00480, EC 2.7.2.4). Catalysed by aspartate kinase: I6J10_04035, I6J10_04410.
2. 4-Phospho-L-aspartate <=> L-Aspartate 4-semialdehyde. L-Aspartate 4-semialdehyde + Orthophosphate + NADP+ <=> 4-Phospho-L-aspartate + NADPH + H+ (R02291, EC 1.2.1.11). Catalysed by aspartate-semialdehyde dehydrogenase: I6J10_04415.
3. L-Aspartate 4-semialdehyde <=> L-Homoserine. L-Homoserine + NAD+ <=> L-Aspartate 4-semialdehyde + NADH + H+ (R01773, EC 1.1.1.3). Catalysed by homoserine dehydrogenase: I6J10_04040. Alternatively: L-Homoserine + NADP+ <=> L-Aspartate 4-semialdehyde + NADPH + H+ (R01775, EC 1.1.1.3). Catalysed by homoserine dehydrogenase: I6J10_04040.
4. L-Homoserine <=> O-Succinyl-L-homoserine. Succinyl-CoA + L-Homoserine <=> CoA + O-Succinyl-L-homoserine (R01777, EC 2.3.1.46). Catalysed by homoserine O-acetyltransferase/O-succinyltransferase: I6J10_10975.
5. O-Succinyl-L-homoserine <=> L-Cystathionine. O-Succinyl-L-homoserine + L-Cysteine <=> L-Cystathionine + Succinate (R03260, EC 2.5.1.48). Catalysed by cystathionine gamma-synthase: I6J10_11145.
6. From the product of step 3: L-Homoserine <=> O-Phospho-L-homoserine. ATP + L-Homoserine <=> ADP + O-Phospho-L-homoserine (R01771, EC 2.7.1.39). Catalysed by homoserine kinase: I6J10_04050.
7. O-Phospho-L-homoserine <=> L-Cystathionine. Reaction R13363. No gene is listed for this step.
8. L-Cystathionine <=> L-Homocysteine. L-Cystathionine + H2O <=> L-Homocysteine + Ammonia + Pyruvate (R01286, EC 4.4.1.13). Catalysed by cysteine-S-conjugate beta-lyase: I6J10_11140; cysteine-S-conjugate beta-lyase: I6J10_03560, I6J10_06265.
9. L-Homocysteine <=> L-Methionine. 5-Methyltetrahydrofolate + L-Homocysteine <=> Tetrahydrofolate + L-Methionine (R00946, EC 2.1.1.13). Catalysed by methionine synthase / methylenetetrahydrofolate reductase (NADH): I6J10_11135. Alternatively: 5-Methyltetrahydropteroyltri-L-glutamate + L-Homocysteine <=> Tetrahydropteroyltri-L-glutamate + L-Methionine (R04405, EC 2.1.1.14). Catalysed by 5-methyltetrahydropteroyltriglutamate--homocysteine methyltransferase: metE (I6J10_11130).

Riboflavin biosynthesis, plants and bacteria, GTP => riboflavin/FMN/FAD (module M00125, complete in this genome)
1. GTP <=> 2,5-Diamino-6-(5-phospho-D-ribosylamino)pyrimidin-4(3H)-one. GTP + 4 H2O <=> Formate + 2,5-Diamino-6-(5-phospho-D-ribosylamino)pyrimidin-4(3H)-one + 2 Orthophosphate (R00425, EC 3.5.4.25). Catalysed by 3,4-dihydroxy 2-butanone 4-phosphate synthase / GTP cyclohydrolase II: ribB (I6J10_06370).
2. 2,5-Diamino-6-(5-phospho-D-ribosylamino)pyrimidin-4(3H)-one <=> 5-Amino-6-(5'-phosphoribosylamino)uracil. 2,5-Diamino-6-(5-phospho-D-ribosylamino)pyrimidin-4(3H)-one + H2O <=> 5-Amino-6-(5'-phosphoribosylamino)uracil + Ammonia (R03459, EC 3.5.4.26). Catalysed by diaminohydroxyphosphoribosylaminopyrimidine deaminase / 5-amino-6-(5-phosphoribosylamino)uracil reductase: ribD (I6J10_06380).
3. 5-Amino-6-(5'-phosphoribosylamino)uracil <=> 5-Amino-6-(5'-phospho-D-ribitylamino)uracil. 5-Amino-6-(5'-phospho-D-ribitylamino)uracil + NADP+ <=> 5-Amino-6-(5'-phosphoribosylamino)uracil + NADPH + H+ (R03458, EC 1.1.1.193). Catalysed by diaminohydroxyphosphoribosylaminopyrimidine deaminase / 5-amino-6-(5-phosphoribosylamino)uracil reductase: ribD.
4. 5-Amino-6-(5'-phospho-D-ribitylamino)uracil <=> 5-Amino-6-(1-D-ribitylamino)uracil. 5-Amino-6-(5'-phospho-D-ribitylamino)uracil + H2O <=> 5-Amino-6-(1-D-ribitylamino)uracil + Orthophosphate (R07280, EC 3.1.3.104). Catalysed by 5-amino-6-(5-phospho-D-ribitylamino)uracil phosphatase: I6J10_01945.
5. New starting compound: D-Ribulose 5-phosphate <=> L-3,4-Dihydroxybutan-2-one 4-phosphate. D-Ribulose 5-phosphate <=> L-3,4-Dihydroxybutan-2-one 4-phosphate + Formate (R07281, EC 4.1.99.12). Catalysed by 3,4-dihydroxy 2-butanone 4-phosphate synthase / GTP cyclohydrolase II: ribB.
6. 5-Amino-6-(1-D-ribitylamino)uracil + L-3,4-Dihydroxybutan-2-one 4-phosphate <=> 6,7-Dimethyl-8-(D-ribityl)lumazine. 5-Amino-6-(1-D-ribitylamino)uracil + L-3,4-Dihydroxybutan-2-one 4-phosphate <=> 6,7-Dimethyl-8-(D-ribityl)lumazine + 2 H2O + Orthophosphate (R04457, EC 2.5.1.78). Catalysed by 6,7-dimethyl-8-ribityllumazine synthase: I6J10_06365.
7. 6,7-Dimethyl-8-(D-ribityl)lumazine <=> Riboflavin. 2 6,7-Dimethyl-8-(D-ribityl)lumazine <=> Riboflavin + 5-Amino-6-(1-D-ribitylamino)uracil (R00066, EC 2.5.1.9). Catalysed by riboflavin synthase: I6J10_06375.
8. Riboflavin <=> FMN. ATP + Riboflavin <=> ADP + FMN (R00549, EC 2.7.1.26). Catalysed by riboflavin kinase / FMN adenylyltransferase: I6J10_03615.
9. FMN <=> FAD. ATP + FMN <=> Diphosphate + FAD (R00161, EC 2.7.7.2). Catalysed by riboflavin kinase / FMN adenylyltransferase: I6J10_03615.

Gluconeogenesis, oxaloacetate => fructose-6P (module M00003, complete in this genome)
1. Oxaloacetate <=> Phosphoenolpyruvate. ATP + Oxaloacetate <=> ADP + Phosphoenolpyruvate + CO2 (R00341, EC 4.1.1.49). Catalysed by phosphoenolpyruvate carboxykinase (ATP): pckA (I6J10_06520).
2. Phosphoenolpyruvate <=> 2-Phospho-D-glycerate. Reaction R00658 (eno), as in step 9 of module M00001.
3. 2-Phospho-D-glycerate <=> 3-Phospho-D-glycerate. Reaction R01518 (I6J10_09630, I6J10_01275), as in step 8 of module M00001.
4. 3-Phospho-D-glycerate <=> 3-Phospho-D-glyceroyl phosphate. Reaction R01512 (I6J10_01265), as in step 7 of module M00001.
5. 3-Phospho-D-glyceroyl phosphate <=> D-Glyceraldehyde 3-phosphate. Reaction R01061 (gap, I6J10_05925), as in step 6 of module M00001. Alternatively: Reaction R01063 (I6J10_05925), as in step 6 of module M00001.
6. D-Glyceraldehyde 3-phosphate <=> Glycerone phosphate. Reaction R01015 (I6J10_01270), as in step 5 of module M00001.
7. Glycerone phosphate + D-Glyceraldehyde 3-phosphate <=> D-Fructose 1,6-bisphosphate. Reaction R01068 (I6J10_10160, I6J10_00105, I6J10_07980), as in step 4 of module M00001.
8. D-Fructose 1,6-bisphosphate <=> D-Fructose 6-phosphate. D-Fructose 1,6-bisphosphate + H2O <=> D-Fructose 6-phosphate + Orthophosphate (R00762, EC 3.1.3.11). Catalysed by fructose-1,6-bisphosphatase III: I6J10_09725.

Menaquinone biosynthesis, chorismate (+ polyprenyl-PP) => menaquinol (module M00116, complete in this genome)
1. Chorismate <=> Isochorismate (R01717, EC 5.4.4.2). Catalysed by menaquinone-specific isochorismate synthase: I6J10_02230.
2. Isochorismate <=> 2-Succinyl-5-enolpyruvyl-6-hydroxy-3-cyclohexene-1-carboxylate. Isochorismate + 2-Oxoglutarate <=> 2-Succinyl-5-enolpyruvyl-6-hydroxy-3-cyclohexene-1-carboxylate + CO2 (R08165, EC 2.2.1.9). Catalysed by 2-succinyl-5-enolpyruvyl-6-hydroxy-3-cyclohexene-1-carboxylate synthase: menD (I6J10_02235).
3. 2-Succinyl-5-enolpyruvyl-6-hydroxy-3-cyclohexene-1-carboxylate <=> (1R,6R)-6-Hydroxy-2-succinylcyclohexa-2,4-diene-1-carboxylate. 2-Succinyl-5-enolpyruvyl-6-hydroxy-3-cyclohexene-1-carboxylate <=> (1R,6R)-6-Hydroxy-2-succinylcyclohexa-2,4-diene-1-carboxylate + Pyruvate (R08166, EC 4.2.99.20). Catalysed by 2-succinyl-6-hydroxy-2,4-cyclohexadiene-1-carboxylate synthase: menH (I6J10_02240).
4. (1R,6R)-6-Hydroxy-2-succinylcyclohexa-2,4-diene-1-carboxylate <=> 2-Succinylbenzoate. 2-Succinylbenzoate + H2O <=> (1R,6R)-6-Hydroxy-2-succinylcyclohexa-2,4-diene-1-carboxylate (R04031, EC 4.2.1.113). Catalysed by o-succinylbenzoate synthase: menC (I6J10_06545).
5. 2-Succinylbenzoate <=> 2-Succinylbenzoyl-CoA. ATP + 2-Succinylbenzoate + CoA <=> AMP + Diphosphate + 2-Succinylbenzoyl-CoA (R04030, EC 6.2.1.26). Catalysed by o-succinylbenzoate---CoA ligase: menE (I6J10_06550).
6. 2-Succinylbenzoyl-CoA <=> 1,4-Dihydroxy-2-naphthoyl-CoA. 2-Succinylbenzoyl-CoA <=> 1,4-Dihydroxy-2-naphthoyl-CoA + H2O (R07263, EC 4.1.3.36). Catalysed by naphthoate synthase: menB (I6J10_02245).
7. 1,4-Dihydroxy-2-naphthoyl-CoA <=> 1,4-Dihydroxy-2-naphthoate. 1,4-Dihydroxy-2-naphthoyl-CoA + H2O <=> 1,4-Dihydroxy-2-naphthoate + CoA (R07262, EC 3.1.2.28). Catalysed by 1,4-dihydroxy-2-naphthoyl-CoA hydrolase: I6J10_01775.
